Path2Models BMID000000142771: genome-scale metabolic model of Helicobacter pylori Puno135
Generated automatically from KEGG and MetaCyc with the SuBliMinaL Toolbox for the Path2Models project (PMID 24180668). The file also holds 699 placeholder transport steps without genes, one for each metabolite, which are not listed.

The model has 609 reactions, 1340 metabolites and 338 genes. Metabolites by compartment: intracellular 654, extracellular 653, biomass 33.
The model assigns no subsystems; reactions are grouped by the KEGG pathway of their KEGG reaction, so a group may be only a fragment of its pathway. Arrows are two-way because the pipeline did not curate directions.

Subsystems (reactions, genes):
- Purine metabolism: 58, 38
- Fatty acid biosynthesis: 42, 10
- Pyrimidine metabolism: 38, 34
- Glycolysis / Gluconeogenesis: 29, 22
- Arginine and proline metabolism: 29, 17
- Amino sugar and nucleotide sugar metabolism: 28, 23
- Phenylalanine, tyrosine and tryptophan biosynthesis: 27, 17
- Aminoacyl-tRNA biosynthesis: 23, 26
- Alanine, aspartate and glutamate metabolism: 22, 14
- Cysteine and methionine metabolism: 21, 19
- Pyruvate metabolism: 20, 23
- Lipopolysaccharide biosynthesis: 20, 17
- Glycerophospholipid metabolism: 19, 12
- Folate biosynthesis: 19, 13
- Methane metabolism: 18, 17
- Pentose phosphate pathway: 18, 14
- Citrate cycle (TCA cycle): 18, 15
- Carbon fixation pathways in prokaryotes: 16, 25
- Terpenoid backbone biosynthesis: 16, 11
- Pantothenate and CoA biosynthesis: 16, 10
- Biotin metabolism: 16, 10
- Glycine, serine and threonine metabolism: 15, 13
- Glyoxylate and dicarboxylate metabolism: 15, 12
- Carbon fixation in photosynthetic organisms: 13, 11
- Lysine biosynthesis: 13, 11
- Peptidoglycan biosynthesis: 13, 9
- Fructose and mannose metabolism: 12, 8
- Reactions with no subsystem: 12, 21
- Nicotinate and nicotinamide metabolism: 12, 7
- Porphyrin and chlorophyll metabolism: 12, 13
- Valine, leucine and isoleucine biosynthesis: 11, 2
- Glutathione metabolism: 10, 5
- Nitrogen metabolism: 10, 8
- Thiamine metabolism: 10, 7
- Valine, leucine and isoleucine degradation: 9, 12
- Ubiquinone and other terpenoid-quinone biosynthesis: 9, 5
- One carbon pool by folate: 9, 5
- Riboflavin metabolism: 9, 6
- Propanoate metabolism: 8, 13
- Cyanoamino acid metabolism: 6, 4
- D-Glutamine and D-glutamate metabolism: 6, 6
- Phenylalanine metabolism: 6, 3
- Starch and sucrose metabolism: 5, 4
- Galactose metabolism: 5, 4
- Butanoate metabolism: 5, 10
- Biosynthesis of unsaturated fatty acids: 5, 4
- Taurine and hypotaurine metabolism: 5, 6
- Selenocompound metabolism: 5, 5
- Glycerolipid metabolism: 4, 4
- Ether lipid metabolism: 4, 1
- Tryptophan metabolism: 3, 4
- Glucosinolate biosynthesis: 3, 1
- beta-Alanine metabolism: 3, 3
- Tyrosine metabolism: 3, 1
- Vitamin B6 metabolism: 3, 3
- Pentose and glucuronate interconversions: 2, 2
- Fatty acid degradation: 2, 1
- Synthesis and degradation of ketone bodies: 2, 3
- Benzoate degradation: 2, 2
- Sulfur metabolism: 2, 2
- Tropane, piperidine and pyridine alkaloid biosynthesis: 2, 1
- Styrene degradation: 2, 1
- Novobiocin biosynthesis: 2, 2
- Isoquinoline alkaloid biosynthesis: 2, 1
- D-Alanine metabolism: 2, 2
- Streptomycin biosynthesis: 2, 2
- Arachidonic acid metabolism: 2, 2
- alpha-Linolenic acid metabolism: 2, 1
- Inositol phosphate metabolism: 1, 1
- Fatty acid elongation: 1, 1
- Lysine degradation: 1, 1
- Atrazine degradation: 1, 4
- Dioxin degradation: 1, 1
- Benzoxazinoid biosynthesis: 1, 1
- Butirosin and neomycin biosynthesis: 1, 1
- Tetracycline biosynthesis: 1, 4
- Aflatoxin biosynthesis: 1, 4
- Linoleic acid metabolism: 1, 1
- Zeatin biosynthesis: 1, 1
- Xylene degradation: 1, 1
- Biosynthesis of ansamycins: 1, 1
- Phosphonate and phosphinate metabolism: 1, 1
- Aminobenzoate degradation: 1, 1
- Nitrotoluene degradation: 1, 4

Biomass reaction BIOMASS_REACTION: glycine + L-tyrosine zwitterion + L-aspartate(1-) + L-lysinium(1+) + L-threonine zwitterion + L-isoleucine zwitterion + L-leucine zwitterion + L-valine zwitterion + L-argininium(1+) + L-asparagine zwitterion + glutamate(1-) + L-glutamine zwitterion + L-proline + L-histidine zwitterion + L-alanine zwitterion + L-serine + L-cysteine zwitterion + L-methionine zwitterion + L-phenylalanine + L-tryptophan zwitterion + AMP + GMP(3-) + CMP + UMP(2-) + dAMP + dGMP(2-) + dCMP(2-) + dTMP + glycogen + ATP => ADP + phosphate + biomass